Terpenoid backbone biosynthesis in an organism or community that the file does not name
Subsystem of Rm1021_BL225C (diCenzo-GC/S_meliloti_pSymA_swapping), a genome-scale metabolic model of an organism or community that the file does not name. It holds 12 reactions and 6 genes.
The model file names no subsystems; reactions are grouped by the subsystem or pathway that their identifiers have in BiGG, VMH, KEGG or MetaCyc, so a group may be only a fragment of its pathway.

reaction | equation | compartment | EC | gene rule | PMID
CTP: 2-C-Methyl-D-erythritol 4-phosphate cytidylyltransferase | CTP + 2-C-methyl-D-erythritol4-phosphate ⇌ PPi + 4--cytidine5-diphospho-2-C-methyl-D-erythritol | cytoplasm | 2.7.7.60 | smc01040 or (smc01040) | -
ATP: 4-(Cytidine 5'-diphospho)-2-C-methyl-D-erythritol | ATP + 4--cytidine5-diphospho-2-C-methyl-D-erythritol ⇌ ADP + 2-phospho-4--cytidine5-diphospho-2-C-methyl-D-erythritol | cytoplasm | 2.7.1.148 | smc00862 or (smc00862) | -
2-Phospho-4-(cytidine 5'-diphospho)-2-C-methyl-D-erythritol | 2-phospho-4--cytidine5-diphospho-2-C-methyl-D-erythritol ⇌ CMP + 2-C-methyl-D-erythritol2-4-cyclodiphosphate | cytoplasm | 4.6.1.12 | smc01040 or (smc01040) | -
1-Deoxy-D-xylulose-5-phosphate isomeroreductase | NADP + 2-C-methyl-D-erythritol4-phosphate ⇌ NADPH + H+ + 1-deoxy-D-xylulose5-phosphate | cytoplasm | 1.1.1.267 | smc03105 or (smc03105) | -
isopentenyl-diphosphate:NAD(P)+ oxidoreductase | NADPH + H+ + 1-Hydroxy-2-methyl-2-butenyl 4-diphosphate → NADP + H2O + Isopentenyldiphosphate | cytoplasm | 1.17.1.2 | smc00016 or (smc00016) | -
Dimethylallyl-diphosphate:isopentenyl-diphosphate | Isopentenyldiphosphate + DMAPP → PPi + Geranyldiphosphate | cytoplasm | 2.5.1.1 | smc03884 or (smc03884) | -
Geranyl-diphosphate:isopentenyl-diphosphate geranyltrans-transferase | Isopentenyldiphosphate + Geranyldiphosphate → PPi + Farnesyldiphosphate | cytoplasm | 2.5.1.10 | smc03884 or (smc03884) | -
Undecaprenyl diphosphate synthase | 8 Isopentenyldiphosphate + Farnesyldiphosphate → 8 PPi + Bactoprenyl diphosphate | cytoplasm | 2.5.1.31 | smc02097 or smc02097 | -
Hexaprenyl-pyrophosphate-synthase | 3 Isopentenyldiphosphate + Farnesyldiphosphate → 3 PPi + all-trans-Hexaprenyl diphosphate | cytoplasm | 2.5.1.83 | unknown gene | -
dimethyallyl diphosphate:NADP+ oxidoreductase | NADPH + H+ + 1-Hydroxy-2-methyl-2-butenyl 4-diphosphate → NADP + H2O + DMAPP | cytoplasm | 1.17.1.2 | smc00016 or (smc00016) | -
1-hydroxy-2-methyl-2-(E)-butenyl 4-diphosphate reductase (dmpp) | NADH + H+ + 1-Hydroxy-2-methyl-2-butenyl 4-diphosphate → NAD + H2O + DMAPP | cytoplasm | 1.17.1.2 | smc00016 or (smc00016) | -
1-hydroxy-2-methyl-2-(E)-butenyl 4-diphosphate reductase (ipdp) | NADH + H+ + 1-Hydroxy-2-methyl-2-butenyl 4-diphosphate → NAD + H2O + Isopentenyldiphosphate | cytoplasm | 1.17.1.2 | smc00016 or (smc00016) | -

Genes: smc03884, smc01040, smc00862, smc03105, smc00016, smc02097